A KEGG organism pathway
Organism: Candidatus Nitrosopelagicus brevis (Prokaryotes > Archaea > Nitrososphaerota > Nitrosopelagicus)
Derived from the reference map by orthology, which does not show that the pathway is active here.

Reactions
* 2-Hydroxymuconate <=> gamma-Oxalocrotonate (R03966, EC 5.3.2.6). Catalysed by 4-oxalocrotonate tautomerase: dmpI (T478_1357).
* 2-Hydroxy-5-methyl-cis,cis-muconate <=> 2-Oxo-5-methyl-cis-muconate (R05389, EC 5.3.2.6). Catalysed by 4-oxalocrotonate tautomerase: dmpI.
* trans-Cinnamate => cis-3-(3-Carboxyethenyl)-3,5-cyclohexadiene-1,2-diol. trans-Cinnamate + Oxygen + NADH + H+ <=> cis-3-(3-Carboxyethenyl)-3,5-cyclohexadiene-1,2-diol + NAD+ (R06783, EC 1.14.12.19). Catalysed by 3-phenylpropionate/trans-cinnamate dioxygenase ferredoxin component: T478_0233, T478_0447.
* Phenol => 4-Hydroxybenzoate. 4-Hydroxybenzoate <=> Phenol + CO2 (R01238, EC 4.1.1.61). Catalysed by flavin prenyltransferase: bsdB (T478_0672).
* Phenylpropanoate => cis-3-(Carboxy-ethyl)-3,5-cyclo-hexadiene-1,2-diol. Phenylpropanoate + Oxygen + NADH + H+ <=> cis-3-(Carboxy-ethyl)-3,5-cyclo-hexadiene-1,2-diol + NAD+ (R06782, EC 1.14.12.19). Catalysed by 3-phenylpropionate/trans-cinnamate dioxygenase ferredoxin component: T478_0233, T478_0447.
* 1-Hydroxymethylnaphthalene => 1-Naphthaldehyde. 1-Hydroxymethylnaphthalene + NAD+ <=> 1-Naphthaldehyde + NADH + H+ (R06917, EC 1.1.1.1). Catalysed by alcohol dehydrogenase, propanol-preferring: T478_0389, T478_0521.
* (2-Naphthyl)methanol => 2-Naphthaldehyde. (2-Naphthyl)methanol + NAD+ <=> 2-Naphthaldehyde + NADH + H+ (R06927, EC 1.1.1.1). Catalysed by alcohol dehydrogenase, propanol-preferring: T478_0389, T478_0521.

The pathway described above: Degradation of aromatic compounds - Candidatus Nitrosopelagicus brevis
KEGG pathway nbv01220
Class: Pathway map

Microorganisms are known to be capable of degrading diverse chemical substances including man-made chemicals in the environment that are mostly aromatic compounds. This diagram illustrates combination patterns of reaction modules for biodegradation of aromatic compounds, consisting of three main types of ring dihydroxylation modules, followed by meta- or ortho-cleavage modules, together with an optional preprocessing module for converting methyl group to carboxyl group on the aromatic ring.
